De Novo Triacylglycerol Biosynthesis TG(20:0/18:0/20:2(11Z,14Z)) (SMP0140521)

Organism: Mus musculus
Category: Metabolite Pathway / Metabolic

Description:
A triglyceride (TG, triacylglycerol, TAG, or triacylglyceride) is an ester derived from glycerol and three fatty acids. Triglycerides are the main constituents of body fat in humans and other animals, as well as vegetable fat. They are also present in the blood to enable the bidirectional transference of adipose fat and blood glucose from the liver, and are a major component of human skin oils. (Wikipedia) De novo biosynthesis of triglycerides is also known as the phosphatidic acid pathway, and it is mainly associated with the liver and adipose tissue. All membrane-localized enzymes are coloured dark green in the image. First, dihydroxyacetone phosphate (or glycerone phosphate) from glycolysis is used by the cytosolic enzyme glycerol-3-phosphate dehydrogenase [NAD(+)] to synthesize sn-glycerol 3-phosphate. Second, the mitochondrial outer membrane enzyme glycerol-3-phosphate acyltransferase esterifies an acyl-group to the sn-1 position of sn-glycerol 3-phosphate to form 1-acyl-sn-glycerol 3-phosphate (lysophosphatidic acid or LPA). The next three steps are localized to the endoplasmic reticulum membrane. The enzyme 1-acyl-sn-glycerol-3-phosphate acyltransferase converts LPA into phosphatidic acid (1,2-diacyl-sn-glycerol 3-phosphate) by esterifying an acyl-group to the sn-2 position of the glycerol backbone. Next, magnesium-dependent phosphatidate phosphatase catalyzes the conversion of phosphatidic acid into diacylglycerol. Last, the enzyme diacylglycerol O-acyltransferase synthesizes triacylglycerol from diacylglycerol and a fatty acyl-CoA.

Reactions among these elements:
1. Dihydroxyacetone phosphate + NADH => Glycerol 3-phosphate + NAD; catalyst: Glycerol-3-phosphate dehydrogenase [NAD(+)], cytoplasmic (Gpd1)
2. Eicosanoyl-CoA + Glycerol 3-phosphate => Coenzyme A + LysoPA(20:0/0:0); catalyst: Glycerol-3-phosphate acyltransferase (Gpam)
3. LysoPA(20:0/0:0) + Stearoyl-CoA => Coenzyme A + PA(20:0/18:0); catalyst: 1-Acyl-sn-glycerol-3-phosphate acyltransferase (Agpat2)
4. PA(20:0/18:0) + Water => DG(20:0/18:0/0:0) + Phosphate; catalyst: Phosphatidate phosphatase (Lpin1)
5. DG(20:0/18:0/0:0) + Eicosadienoyl-CoA => TG(20:0/18:0/20:2(11Z,14Z)) + Coenzyme A; catalyst: Diacylglycerol O-acyltransferase

Proteins:
Glycerol-3-phosphate dehydrogenase [NAD(+)], cytoplasmic (Gpd1, P13707); Glycerol-3-phosphate dehydrogenase [NAD(+)], cytoplasmic (Gpd1, Q5DTS5); Glycerol-3-phosphate acyltransferase; 1-acyl-sn-glycerol-3-phosphate acyltransferase

Genes in the diagram:
Gpam, Agpat1, Lpin1, Dgat1

Metabolites:
Coenzyme A; DG(20:0/18:0/0:0); Dihydroxyacetone phosphate; Eicosadienoyl-CoA; Eicosanoyl-CoA; Glycerol 3-phosphate; Hydrogen Ion; LysoPA(20:0/0:0); NAD; NADH; PA(20:0/18:0); Phosphate; Stearoyl-CoA; TG(20:0/18:0/20:2(11Z,14Z)); Water

References:
PMID 3027100, PMID 3755721, PMID 3015943, PMID 1721057, PMID 16682971, PMID 16141072, PMID 9299423, PMID 14656967, PMID 15367102, PMID 11792863, PMID 11138012, PMID 9789033